beta-Alanine Metabolism (SMP0426897)

Organism: Escherichia coli O157:H7 str. TW14359
Category: Metabolite Pathway / Metabolic
Propagated by homology from SMP0000915

Summary:
Beta-Alanine metabolism starts as a product of aspartate metabolism. Aspartate is decarboxylated by aspartate 1-decarboxylase, releasing carbon dioxide and beta-alanine. Beta-Alanine is then metabolized through a pantothenate synthease resulting in pantothenic acid. Pantothenic acid then undergoes phosphorylation through an ATP-driven pantothenate kinase, resulting in D-4-phosphopantothenate. Pantothenate, vitamin B5, is a precursor for synthesis of 4'-phosphopantetheine moiety of coenzyme A and acyl carrier protein. Plants and microorganisms can synthesize pantothenate de novo, but animals must obtain it from diet. Enzymes of beta-alanine metabolism are targets for anti-microbial drugs.

References:
PMID 8837478, PMID 8202364, PMID 9278503, PMID 16738553